A KEGG organism pathway
Organism: Acinetobacter baumannii ACICU (Prokaryotes > Bacteria > other Gammaproteobacteria > Acinetobacter)
The steps and any description are KEGG's general ones. This genome's genes are matched to them by orthology.

Reaction sequence 1 (genes listed for only part of it)
Step 1: D-Erythrose 4-phosphate <=> 4-Phospho-D-erythronate. Reaction R01825. No gene is listed for this step.
Step 2: 4-Phospho-D-erythronate <=> 2-Oxo-3-hydroxy-4-phosphobutanoate. 4-Phospho-D-erythronate + NAD+ <=> 2-Oxo-3-hydroxy-4-phosphobutanoate + NADH + H+ (R04210, EC 1.1.1.290). Catalysed by erythronate-4-phosphate dehydrogenase: ACICU_02881.
Step 3: 2-Oxo-3-hydroxy-4-phosphobutanoate <=> O-Phospho-4-hydroxy-L-threonine. O-Phospho-4-hydroxy-L-threonine + 2-Oxoglutarate <=> 2-Oxo-3-hydroxy-4-phosphobutanoate + L-Glutamate (R05085, EC 2.6.1.52). Catalysed by phosphoserine aminotransferase: ACICU_02860.
Step 4: O-Phospho-4-hydroxy-L-threonine => 2-Amino-3-oxo-4-phosphonooxybutyrate. O-Phospho-4-hydroxy-L-threonine + NAD+ <=> 2-Amino-3-oxo-4-phosphonooxybutyrate + NADH + H+ (R05681, EC 1.1.1.262). Catalysed by 4-hydroxythreonine-4-phosphate dehydrogenase: ACICU_03198.
Step 5: 2-Amino-3-oxo-4-phosphonooxybutyrate => 3-Amino-2-oxopropyl phosphate. 2-Amino-3-oxo-4-phosphonooxybutyrate <=> 3-Amino-2-oxopropyl phosphate + CO2 (R07406, EC 1.1.1.262). Catalysed by 4-hydroxythreonine-4-phosphate dehydrogenase: ACICU_03198.
Step 6: 3-Amino-2-oxopropyl phosphate => Pyridoxine phosphate. 3-Amino-2-oxopropyl phosphate + 1-Deoxy-D-xylulose 5-phosphate <=> Pyridoxine phosphate + Orthophosphate + 2 H2O (R05838, EC 2.6.99.2). Catalysed by pyridoxine 5-phosphate synthase: ACICU_02792.
Step 7: Pyridoxine phosphate => Pyridoxal phosphate. Pyridoxine phosphate + Oxygen <=> Hydrogen peroxide + Pyridoxal phosphate (R00278, EC 1.4.3.5). Catalysed by pyridoxamine 5'-phosphate oxidase: ACICU_03516.

Further reactions
  O-Phospho-4-hydroxy-L-threonine => 4-Hydroxy-L-threonine. O-Phospho-4-hydroxy-L-threonine + H2O <=> 4-Hydroxy-L-threonine + Orthophosphate (R05086, EC 4.2.3.1). Catalysed by threonine synthase: ACICU_00261.
  Pyridoxine <=> Pyridoxal. Pyridoxine + Oxygen <=> Pyridoxal + Hydrogen peroxide (R01711, EC 1.4.3.5). Catalysed by pyridoxamine 5'-phosphate oxidase: ACICU_03516.
  Pyridoxamine phosphate => Pyridoxal phosphate. Pyridoxamine phosphate + H2O + Oxygen <=> Pyridoxal phosphate + Ammonia + Hydrogen peroxide (R00277, EC 1.4.3.5). Catalysed by pyridoxamine 5'-phosphate oxidase: ACICU_03516.
  Pyridoxamine <=> Pyridoxal. Pyridoxamine + H2O + Oxygen <=> Pyridoxal + Ammonia + Hydrogen peroxide (R01710, EC 1.4.3.5). Catalysed by pyridoxamine 5'-phosphate oxidase: ACICU_03516.

Compounds on the reference map, across all species
Pyridoxal phosphate; L-Glutamine; D-Ribose 5-phosphate; D-Glyceraldehyde 3-phosphate; Succinate semialdehyde; Pyridoxal; Glycolaldehyde; D-Erythrose 4-phosphate; Pyridoxine; Pyridoxamine; Pyridoxine phosphate; Pyridoxamine phosphate; 4-Pyridoxate; 4-Pyridoxolactone; 2-(Acetamidomethylene)succinate; 3-Hydroxy-2-methylpyridine-5-carboxylate; 4-Phospho-D-erythronate; 2-(Hydroxymethyl)-4-oxobutanoate; 3-Hydroxy-2-methylpyridine-4,5-dicarboxylate; 2-(Hydroxymethyl)-3-(acetamidomethylene)succinate; 3-Hydroxy-4-hydroxymethyl-2-methylpyridine-5-carboxylate; 2-Methyl-3-hydroxy-5-formylpyridine-4-carboxylate; Isopyridoxal; 5-Pyridoxolactone; 2-Oxo-3-hydroxy-4-phosphobutanoate; O-Phospho-4-hydroxy-L-threonine; 4-Hydroxy-L-threonine; 2-Amino-3-oxo-4-phosphonooxybutyrate; 3-Amino-2-oxopropyl phosphate

This pathway is Vitamin B6 metabolism - Acinetobacter baumannii ACICU.
KEGG pathway abc00750
Class: Metabolism > Metabolism of cofactors and vitamins

Related pathways
  Glycolysis / Gluconeogenesis; Pentose phosphate pathway; Glyoxylate and dicarboxylate metabolism; Butanoate metabolism; Thiamine metabolism
